L-asparagine biosynthesis III (tRNA-dependent) in an organism or community that the file does not name
Subsystem of Rectum.out.p_ctg.gfa.seq.fa.len.circular.fa.143 (ParkinsonLab/ChickenGIT_modeling), a genome-scale metabolic model of an organism or community that the file does not name. It holds 5 reactions and 3 genes.

1. L-Glutamine amidohydrolase, EC 3.5.1.38, 3.5.1.2
   H2O + L-Glutamine -> NH3 + L-Glutamate  (cytosol)

2. D-Glutamine amidohydrolase, EC 3.5.1.38, 3.5.1.2
   H2O + D-Glutamine -> NH3 + D-Glutamate  (cytosol)

3. L-Aspartate:tRNA(Asp) ligase (AMP-forming), EC 6.1.1.23
   ATP + L-Aspartate + tRNA(Asp) <-> PPi + H+ + AMP + L-Aspartyl-tRNA(Asp)  (cytosol)
   Genes: Rectum_out_p_ctg_gfa_seq_fa_len_circular_1061291_1059555

4. L-Aspartate:tRNAAsn ligase (AMP-forming), EC 6.1.1.23
   ATP + L-Aspartate + tRNA(Asn) -> PPi + H+ + AMP + Asp-tRNA(Asn)  (cytosol)
   Genes: Rectum_out_p_ctg_gfa_seq_fa_len_circular_1061291_1059555

5. asparaginyl-tRNA synthase (glutamine-hydrolysing), EC 6.3.5.6
   2 H2O + ATP + L-Glutamine + Asp-tRNA(Asn) -> Phosphate + 2 H+ + ADP + L-Glutamate + L-Asparagine + tRNA(Asn)  (cytosol)
   Genes: Rectum_out_p_ctg_gfa_seq_fa_len_circular_1244956_1243529 and Rectum_out_p_ctg_gfa_seq_fa_len_circular_1246516_1245062

Genes: Rectum_out_p_ctg_gfa_seq_fa_len_circular_1061291_1059555, Rectum_out_p_ctg_gfa_seq_fa_len_circular_1244956_1243529, Rectum_out_p_ctg_gfa_seq_fa_len_circular_1246516_1245062